Terpenoid backbone biosynthesis in Acidithiobacillus caldus
Subsystem of Acidithiobacillus_caldus_AC_TK_SEED_model (wupeng1998/Acidithiobacillus-Ameehan), a genome-scale metabolic model of Acidithiobacillus caldus. It holds 13 reactions and 12 genes.
The model file names no subsystems; reactions are grouped by the subsystem or pathway that their identifiers have in BiGG, VMH, KEGG or MetaCyc, so a group may be only a fragment of its pathway.

1. dimethyallyl diphosphate:NADP+ oxidoreductase, EC 1.17.1.2
   NADPH + H+ + 1-Hydroxy-2-methyl-2-butenyl 4-diphosphate -> H2O + NADP + DMAPP  (cytosol_0)
   Genes: fig|6666666.949552.peg.1119

2. Dimethylallyl-diphosphate:isopentenyl-diphosphate, EC 2.5.1.1
   Isopentenyldiphosphate + DMAPP -> PPi + H+ + Geranyldiphosphate  (cytosol_0)
   Genes: unknown gene and fig|6666666.949552.peg.2423 and unknown gene and fig|6666666.949552.peg.1761

3. Geranyl-diphosphate:isopentenyl-diphosphate geranyltrans-transferase, EC 2.5.1.10
   Isopentenyldiphosphate + Geranyldiphosphate -> PPi + H+ + Farnesyldiphosphate  (cytosol_0)
   Genes: unknown genes and fig|6666666.949552.peg.2423 and fig|6666666.949552.peg.1761) or fig|6666666.949552.peg.2423

4. trans trans Farnesyl diphosphate isopentenyl diphosphate farnesyltranstransferase, EC 2.5.1.29
   Isopentenyldiphosphate + Farnesyldiphosphate -> PPi + H+ + Geranylgeranyl diphosphate  (cytosol_0)
   Genes: fig|6666666.949552.peg.1761

5. Undecaprenyl diphosphate synthase, EC 2.5.1.31
   8 Isopentenyldiphosphate + Farnesyldiphosphate <-> 8 PPi + 8 H+ + Bactoprenyl diphosphate  (cytosol_0)
   Genes: fig|6666666.949552.peg.2282

6. 1-Deoxy-D-xylulose-5-phosphate isomeroreductase, EC 1.1.1.267
   NADP + 2-C-methyl-D-erythritol4-phosphate <-> NADPH + H+ + 1-deoxy-D-xylulose5-phosphate  (cytosol_0)
   Genes: fig|6666666.949552.peg.2280 or fig|6666666.949552.peg.2279

7. 1-hydroxy-2-methyl-2-(E)-butenyl 4-diphosphate reductase (dmpp), EC 1.17.1.2
   NADH + H+ + 1-Hydroxy-2-methyl-2-butenyl 4-diphosphate -> H2O + NAD + DMAPP  (cytosol_0)
   Genes: fig|6666666.949552.peg.1119

8. ATP:(R)-mevalonate 5-phosphotransferase, EC 2.7.1.36
   ATP + Mevalonic acid <-> ADP + H+ + 5-phosphomevalonate  (cytosol_0)
   Genes: fig|6666666.949552.peg.2692 or fig|6666666.949552.peg.2681 or fig|6666666.949552.peg.2461

9. isopentenyl diphosphate NAD plus oxidoreductase, EC 1.17.1.2
   NADH + H+ + 1-Hydroxy-2-methyl-2-butenyl 4-diphosphate -> H2O + NAD + Isopentenyldiphosphate  (cytosol_0)
   Genes: fig|6666666.949552.peg.1119

10. CTP: 2-C-Methyl-D-erythritol 4-phosphate cytidylyltransferase, EC 2.7.7.60
   CTP + 2-C-methyl-D-erythritol4-phosphate <-> PPi + 4--cytidine5-diphospho-2-C-methyl-D-erythritol  (cytosol_0)
   Genes: fig|6666666.949552.peg.362

11. ATP 4 Cytidine 5 diphospho 2 C methyl D erythritol 2 phosphotransferase, EC 2.7.1.148
   ATP + 4--cytidine5-diphospho-2-C-methyl-D-erythritol <-> ADP + H+ + 2-phospho-4--cytidine5-diphospho-2-C-methyl-D-erythritol  (cytosol_0)
   Genes: fig|6666666.949552.peg.1185

12. 2 Phospho 4 cytidine 5 diphospho 2 C methyl D erythritol CMP lyase cyclizing, EC 4.6.1.12
   2-phospho-4--cytidine5-diphospho-2-C-methyl-D-erythritol <-> CMP + 2-C-methyl-D-erythritol2-4-cyclodiphosphate  (cytosol_0)
   Genes: fig|6666666.949552.peg.361

13. isopentenyl-diphosphate:NAD(P)+ oxidoreductase, EC 1.17.1.2
   NADPH + H+ + 1-Hydroxy-2-methyl-2-butenyl 4-diphosphate -> H2O + NADP + Isopentenyldiphosphate  (cytosol_0)
   Genes: fig|6666666.949552.peg.1119

Genes: fig|6666666.949552.peg.1119, fig|6666666.949552.peg.1761, fig|6666666.949552.peg.2280, fig|6666666.949552.peg.2279, fig|6666666.949552.peg.361, fig|6666666.949552.peg.1185, fig|6666666.949552.peg.2692, fig|6666666.949552.peg.2681, fig|6666666.949552.peg.2461, fig|6666666.949552.peg.362, fig|6666666.949552.peg.2423, fig|6666666.949552.peg.2282